beta-Alanine metabolism in an organism or community that the file does not name
Subsystem of model_An gapfilled from CarveMe reactions (pramotec/GSMN_chlamy), a genome-scale metabolic model of an organism or community that the file does not name. It holds 5 reactions.
The model file names no subsystems; reactions are grouped by the subsystem or pathway that their identifiers have in BiGG, VMH, KEGG or MetaCyc, so a group may be only a fragment of its pathway.

1. S-adenosylmethioninamine:spermidine 3-aminopropyltransferase (ASAPT), EC 2.5.1.16, 2.5.1.22
   5-Methylthioadenosine + H+ + Spermine <=> S-Adenosylmethioninamine + Spermidine  (chloroplast)

2. beta-Alanine dipeptidase (BADP), EC 3.4.13.20, 3.4.13.5
   Anserine + H2O => N(pai)-Methyl-L-histidine + beta-Alanine  (cytosol)

3. Histidine dipeptidase (HIDP)
   L-Carnosine + H2O => beta-Alanine + L-Histidine  (cytosol)

4. primary-amine oxidase (PAO)
   1,3-Diaminopropane + H2O + O2 => beta-Aminopropion aldehyde + Hydrogen peroxide + Ammonium  (chloroplast)

5. 3-aminopropanal:NAD+ oxidoreductase (APOR)
   beta-Aminopropion aldehyde + H2O + NAD+ => beta-Alanine + 2 H+ + NADH  (chloroplast)